One subsystem of ModelinRefCondition_btocophe_c (bgoli/cbmpy-dev), a genome-scale metabolic model of an organism or community that the file does not name: 5 reactions.
The model file names no subsystems; reactions are grouped by the subsystem or pathway that their identifiers have in BiGG, VMH, KEGG or MetaCyc, so a group may be only a fragment of its pathway.

1. ferredoxin-nitrate reductase, EC 1.7.7.2
   2 H+ + 2 Reduced ferredoxin + Nitrate => H2O + 2 Oxidized ferredoxin + Nitric acid  (cytosol)

2. Ferredoxin-Nitrite Reductase, EC 1.7.7.1
   8 H+ + 6 Reduced ferredoxin + Nitric acid => 2 H2O + Ammonium + 6 Oxidized ferredoxin  (cytosol)

3. Cyanate aminohydrolase, EC 4.2.1.104
   3 H+ + Bicarbonate + Cyanate => 2 CO2 + Ammonium  (cytosol)

4. L-glutamate_ferredoxin oxidoreductase, EC 1.4.7.1
   2 H+ + 2-Oxoglutarate + L-Glutamine + 2 Reduced ferredoxin => 2 L-Glutamate + 2 Oxidized ferredoxin  (cytosol)

5. glycine cleavage system, cytosol, EC 1.4.4.2, 1.8.1.4, 2.1.2.10
   NADH + CO2 + Ammonium + 5,10-Methylenetetrahydrofolate => NAD+ + 5,6,7,8-Tetrahydrofolate + Glycine  (cytosol)

Subsystem: Nitrogen metabolism